Transport, Outer Membrane Porin in an organism or community that the file does not name
Subsystem of carve_gram_Btheta (inestm28/BioinformaticsDissertation2022), a genome-scale metabolic model of an organism or community that the file does not name. It holds 104 reactions and 5 genes.
The model file names no subsystems; reactions are grouped by the subsystem or pathway that their identifiers have in BiGG, VMH, KEGG or MetaCyc, so a group may be only a fragment of its pathway.

1. LalaDgluMdap (tripeptide) transport via diffusion (extracellular to periplasm)
   L-alanine-D-glutamate-meso-2,6-diaminoheptanedioate [extracellular space] <-> L-alanine-D-glutamate-meso-2,6-diaminoheptanedioate [periplasm]

2. 4-aminobutyrate transport via diffusion (extracellular to periplasm)
   4-Aminobutanoate [extracellular space] <-> 4-Aminobutanoate [periplasm]

3. Acetate transport via diffusion (extracellular to periplasm)
   Acetate [extracellular space] <-> Acetate [periplasm]
   Genes: WP_008765906.1 or WP_008767392.1

4. Adenine transport via diffusion (extracellular to periplasm)
   Adenine [extracellular space] <-> Adenine [periplasm]

5. D-alanyl-D-alanine (DalaDala) transport via diffusion (extracellular to periplasm)
   D-Alanyl-D-alanine [extracellular space] <-> D-Alanyl-D-alanine [periplasm]

6. L-alanine transport via diffusion (extracellular to periplasm)
   L-Alanine [extracellular space] <-> L-Alanine [periplasm]

7. GlcNAc-anhMurNAc transport via diffusion (extracellular to periplasm)
   N-Acetyl-D-glucosamine(anhydrous)N-Acetylmuramic acid [extracellular space] <-> N-Acetyl-D-glucosamine(anhydrous)N-Acetylmuramic acid [periplasm]

8. L-arabinose transport via diffusion (extracellular to periplasm)
   L-Arabinose [extracellular space] <-> L-Arabinose [periplasm]

9. L-arginine transport via diffusion (extracellular to periplasm)
   L-Arginine [extracellular space] <-> L-Arginine [periplasm]

10. L-asparagine transport via diffusion (extracellular to periplasm)
   L-Asparagine [extracellular space] <-> L-Asparagine [periplasm]

11. Butyrate transport via diffusion (extracellular to periplasm)
   Butyrate (n-C4:0) [extracellular space] <-> Butyrate (n-C4:0) [periplasm]
   Genes: WP_008765906.1 or WP_008767392.1

12. Calcium (Ca+2) transport via diffusion (extracellular to periplasm), EC 3.6.3.8
   Calcium [extracellular space] <-> Calcium [periplasm]
   Genes: WP_008765906.1 or WP_008767392.1

13. Cadmium (Cd+2) transport via diffusion (extracellular to periplasm)
   Cadmium [extracellular space] <-> Cadmium [periplasm]
   Genes: WP_008765906.1 or WP_008767392.1

14. Choline transport via diffusion (extracellular to periplasm)
   Choline [extracellular space] <-> Choline [periplasm]

15. Cellobiose transport transport via diffusion extracellular to periplasm
   Cellobiose [extracellular space] <-> Cellobiose [periplasm]

16. Chloride (Cl-1) transport via diffusion (extracellular to periplasm)
   Chloride [extracellular space] <-> Chloride [periplasm]
   Genes: WP_008765906.1 or WP_008767392.1

17. Chloramphenicol transport via diffusion (extracellular to periplasm)
   Chloramphenicol [extracellular space] <-> Chloramphenicol [periplasm]

18. CO2 transport via diffusion (extracellular to periplasm)
   CO2 [extracellular space] <-> CO2 [periplasm]
   Genes: WP_008765906.1 or WP_008767392.1 (can also be spontaneous)

19. Cobalt (Co+2) transport via diffusion (extracellular to periplasm)
   Co2+ [extracellular space] <-> Co2+ [periplasm]
   Genes: WP_008765906.1 or WP_008767392.1

20. L-carnitine transport via diffusion (extracellular to periplasm)
   L-Carnitine [extracellular space] <-> L-Carnitine [periplasm]

21. Copper (Cu+2) transport via diffusion (extracellular to periplasm)
   Copper [extracellular space] <-> Copper [periplasm]
   Genes: WP_008765906.1 or WP_008767392.1

22. Cyanide transport via diffusion (extracellular to periplasm)
   Hydrogen cyanide [extracellular space] <-> Hydrogen cyanide [periplasm]

23. Cytidine transport via diffusion (extracellular to periplasm)
   Cytidine [extracellular space] <-> Cytidine [periplasm]

24. Decanoate transport via diffusion (extracellular to periplasm)
   Decanoate (n-C10:0) [extracellular space] <-> Decanoate (n-C10:0) [periplasm]

25. Deoxyguanosine transport via diffusion (extracellular to periplasm)
   Deoxyguanosine [extracellular space] <-> Deoxyguanosine [periplasm]

26. Deoxyinosine transport via diffusion (extracellular to periplasm)
   Deoxyinosine [extracellular space] <-> Deoxyinosine [periplasm]

27. Dimethyl sulfoxide transport via diffusion (extracellular to periplasm)
   Dimethyl sulfoxide [extracellular space] <-> Dimethyl sulfoxide [periplasm]

28. Dimethyl sulfide transport via diffusion (extracellular to periplasm)
   Dimethyl sulfide [extracellular space] <-> Dimethyl sulfide [periplasm]

29. Doxorubicin transport via diffusion (extracellular to periplasm)
   Doxorubicin [extracellular space] <-> Doxorubicin [periplasm]

30. Ethanol transport via diffusion (extracellular to periplasm)
   Ethanol [extracellular space] <-> Ethanol [periplasm]
   Genes: WP_008765906.1 or WP_008767392.1

31. Iron (II) transport via diffusion (extracellular to periplasm)
   Fe2+ [extracellular space] <-> Fe2+ [periplasm]
   Genes: WP_008765906.1 or WP_008767392.1 or WP_011108642.1

32. Iron (III) transport via diffusion (extracellular to periplasm)
   Iron (Fe3+) [extracellular space] <-> Iron (Fe3+) [periplasm]
   Genes: WP_008765906.1 or WP_008767392.1

33. Formate transport via diffusion (extracellular to periplasm)
   Formate [extracellular space] <-> Formate [periplasm]
   Genes: WP_008765906.1 or WP_008767392.1

34. L-fucose transport via diffusion (extracellular to periplasm)
   L-Fucose [extracellular space] <-> L-Fucose [periplasm]

35. Fusidic acid transport via diffusion (extracellular to periplasm)
   Fusidic acid [extracellular space] <-> Fusidic acid [periplasm]

36. Beta D-galactose transport via diffusion (extracellular to periplasm)
   Beta D-Galactose [extracellular space] <-> Beta D-Galactose [periplasm]

37. D-galacturonate transport via diffusion (extracellular to periplasm)
   D-Galacturonate [extracellular space] <-> D-Galacturonate [periplasm]
   Genes: WP_008765906.1 or WP_008767392.1

38. D-galactose transport via diffusion (extracellular to periplasm)
   D-Galactose [extracellular space] <-> D-Galactose [periplasm]

39. D-glucuronat transport via diffusion (extracellular to periplasm)
   D-Glucuronate [extracellular space] <-> D-Glucuronate [periplasm]
   Genes: WP_008765906.1 or WP_008767392.1

40. Glucose transport via diffusion (extracellular to periplasm)
   D-Glucose [extracellular space] <-> D-Glucose [periplasm]

41. L-glutamine transport via diffusion (extracellular to periplasm)
   L-Glutamine [extracellular space] <-> L-Glutamine [periplasm]

42. Glycine betaine transport via diffusion (extracellular to periplasm)
   Glycine betaine [extracellular space] <-> Glycine betaine [periplasm]

43. Glycerol-3-phosphate transport via diffusion (extracellular to periplasm)
   Glycerol 3-phosphate [extracellular space] <-> Glycerol 3-phosphate [periplasm]

44. Glycerol transport via diffusion (extracellular to periplasm)
   Glycerol [extracellular space] <-> Glycerol [periplasm]
   Genes: WP_008765906.1 or WP_008767392.1

45. Glutathione transport via diffusion (extracellular to periplasm)
   Reduced glutathione [extracellular space] <-> Reduced glutathione [periplasm]

46. Hydrogen peroxide transport via diffusion (external)
   Hydrogen peroxide [extracellular space] <-> Hydrogen peroxide [periplasm]
   Genes: none (spontaneous)

47. H2O transport via diffusion (extracellular to periplasm)
   H2O [extracellular space] <-> H2O [periplasm]
   Genes: WP_008763632.1 or WP_008765906.1 or WP_008767392.1 or WP_011109277.1 (can also be spontaneous)

48. H2s transport via diffusion (extracellular to periplasm)
   Hydrogen sulfide [extracellular space] <-> Hydrogen sulfide [periplasm]

49. Hydrogen transport via diffusion (extracellular to periplasm)
   Hydrogen [extracellular space] <-> Hydrogen [periplasm]
   Genes: WP_008765906.1 or WP_008767392.1

50. L-histidine transport via diffusion (extracellular to periplasm)
   L-Histidine [extracellular space] <-> L-Histidine [periplasm]

51. Hexanoate transport via diffusion (extracellular to periplasm)
   Hexanoate (n-C6:0) [extracellular space] <-> Hexanoate (n-C6:0) [periplasm]

52. Hypoxanthine transport via diffusion (extracellular to periplasm)
   Hypoxanthine [extracellular space] <-> Hypoxanthine [periplasm]
   Genes: WP_008765906.1 or WP_008767392.1

53. Proton transport via diffusion (extracellular to periplasm)
   H+ [extracellular space] <-> H+ [periplasm]
   Genes: WP_008765906.1 or WP_008767392.1

54. L-isoleucine transport via diffusion (extracellular to periplasm)
   L-Isoleucine [extracellular space] <-> L-Isoleucine [periplasm]
   Genes: WP_008765906.1 or WP_008767392.1

55. Indole transport via diffusion (extracellular to periplasm)
   Indole [extracellular space] <-> Indole [periplasm]

56. Potassium transport via diffusion (extracellular to periplasm)
   Potassium [extracellular space] <-> Potassium [periplasm]
   Genes: WP_008765906.1 or WP_008767392.1

57. L-alanyl-D-glutamate transport via diffusion (extracellular to periplasm)
   L-alanine-D-glutamate [extracellular space] <-> L-alanine-D-glutamate [periplasm]

58. L-alanyl-L-glutamate transport via diffusion (extracellular to periplasm)
   L-alanine-L-glutamate [extracellular space] <-> L-alanine-L-glutamate [periplasm]

59. L-leucine transport via diffusion (extracellular to periplasm)
   L-Leucine [extracellular space] <-> L-Leucine [periplasm]
   Genes: WP_008765906.1 or WP_008767392.1

60. L-lysine transport via diffusion (extracellular to periplasm)
   L-Lysine [extracellular space] <-> L-Lysine [periplasm]
   Genes: WP_008765906.1 or WP_008767392.1

61. L-Lyxose transport via diffusion (extracellular to periplasm)
   L-Lyxose [extracellular space] <-> L-Lyxose [periplasm]

62. Malate transport via diffusion (extracellular to periplasm)
   L-Malate [extracellular space] <-> L-Malate [periplasm]

63. Methanol transport via diffusion (extracellular to periplasm)
   Methanol [extracellular space] <-> Methanol [periplasm]
   Genes: WP_008765906.1 or WP_008767392.1 (can also be spontaneous)

64. L-methionine transport via diffusion (extracellular to periplasm)
   L-Methionine [extracellular space] <-> L-Methionine [periplasm]

65. Magnesium (Mg+2) transport via diffusion (extracellular to periplasm)
   Magnesium [extracellular space] <-> Magnesium [periplasm]
   Genes: WP_008765906.1 or WP_008767392.1

66. Manganese (Mn+2) transport via diffusion (extracellular to periplasm)
   Manganese [extracellular space] <-> Manganese [periplasm]
   Genes: WP_008765906.1 or WP_008767392.1

67. Molybdate transport via diffusion (extracellular to periplasm)
   Molybdate [extracellular space] <-> Molybdate [periplasm]
   Genes: WP_008765906.1 or WP_008767392.1

68. Methanesulfonate transport via diffusion (extracellular to periplasm)
   Methanesulfonate [extracellular space] <-> Methanesulfonate [periplasm]
   Genes: WP_008765906.1 or WP_008767392.1

69. Nitrious oxide transport via diffusion (extracellular to periplasm)
   Nitrous oxide [extracellular space] <-> Nitrous oxide [periplasm]

70. Sodium transport via diffusion (extracellular to periplasm)
   Sodium [extracellular space] <-> Sodium [periplasm]
   Genes: WP_008765906.1 or WP_008767392.1

71. Ammonia transport via diffusion (extracellular to periplasm)
   Ammonium [extracellular space] <-> Ammonium [periplasm]
   Genes: WP_008765906.1 or WP_008767392.1 (can also be spontaneous)

72. Nickel transport via diffusion (extracellular to periplasm)
   Nickel [extracellular space] <-> Nickel [periplasm]
   Genes: WP_008765906.1 or WP_008767392.1

73. NMN transport via diffusion (extracellular to periplasm)
   NMN [extracellular space] <-> NMN [periplasm]

74. Nitrite transport via diffusion (extracellular to periplasm)
   Nitrite [extracellular space] <-> Nitrite [periplasm]
   Genes: WP_008765906.1 or WP_008767392.1

75. Nitrate transport via diffusion (extracellular to periplasm)
   Nitrate [extracellular space] <-> Nitrate [periplasm]
   Genes: WP_008765906.1 or WP_008767392.1

76. Oxygen transport via diffusion (extracellular to periplasm)
   O2 [extracellular space] <-> O2 [periplasm]
   Genes: none (spontaneous)

77. Octanoate transport via diffusion (extracellular to periplasm)
   Octanoate (n-C8:0) [extracellular space] <-> Octanoate (n-C8:0) [periplasm]

78. Ornithine transport via diffusion (extracellular to periplasm)
   Ornithine [extracellular space] <-> Ornithine [periplasm]

79. Phenethylacetaldehyde transport via diffusion (extracellular to periplasm)
   Phenylacetaldehyde [extracellular space] <-> Phenylacetaldehyde [periplasm]

80. Phenethylamine transport via diffusion (extracellular to periplasm)
   Phenethylamine [extracellular space] <-> Phenethylamine [periplasm]

81. Phosphate transport via diffusion (extracellular to periplasm)
   Phosphate [extracellular space] <-> Phosphate [periplasm]
   Genes: WP_008765906.1 or WP_008767392.1

82. Propionate transport via diffusion
   Propionate (n-C3:0) [extracellular space] <-> Propionate (n-C3:0) [periplasm]
   Genes: WP_008765906.1 or WP_008767392.1

83. L-Prolinylglycine transport via diffusion (extracellular to periplasm)
   L-Prolinylglycine [extracellular space] <-> L-Prolinylglycine [periplasm]

84. L-proline transport via diffusion (extracellular to periplasm)
   L-Proline [extracellular space] <-> L-Proline [periplasm]

85. Pyruvate transport via diffusion (extracellular to periplasm)
   Pyruvate [extracellular space] <-> Pyruvate [periplasm]
   Genes: WP_008765906.1 or WP_008767392.1

86. Ribose transport via diffusion (extracellular to periplasm)
   D-Ribose [extracellular space] <-> D-Ribose [periplasm]

87. L-rhamnose transport via diffusion (extracellular to periplasm)
   L-Rhamnose [extracellular space] <-> L-Rhamnose [periplasm]

88. Salmochelin SX via diffusion extracellular to periplasm
   Salmochelin-SX [extracellular space] <-> Salmochelin-SX [periplasm]

89. Selenate transport via diffusion (extracellular to periplasm)
   Selenate [extracellular space] <-> Selenate [periplasm]

90. Sulfite transport via diffusion (extracellular to periplasm)
   Sulfite [extracellular space] <-> Sulfite [periplasm]
   Genes: WP_008765906.1 or WP_008767392.1

91. Sulfate transport via diffusion (extracellular to periplasm)
   Sulfate [extracellular space] <-> Sulfate [periplasm]
   Genes: WP_008765906.1 or WP_008767392.1

92. Succinate transport via diffusion (extracellular to periplasm)
   Succinate [extracellular space] <-> Succinate [periplasm]

93. Taurine transport via diffusion (extracellular to periplasm)
   Taurine [extracellular space] <-> Taurine [periplasm]
   Genes: WP_008765906.1 or WP_008767392.1

94. Thiocyanate transport via diffusion (extracellular to periplasm)
   Thiocyanate [extracellular space] <-> Thiocyanate [periplasm]

95. Thymidine transport via diffusion (extracellular to periplasm)
   Thymidine [extracellular space] <-> Thymidine [periplasm]

96. L-threonine transport via diffusion (extracellular to periplasm)
   L-Threonine [extracellular space] <-> L-Threonine [periplasm]

97. Thiosulfate transport via diffusion (extracellular to periplasm)
   Thiosulfate [extracellular space] <-> Thiosulfate [periplasm]
   Genes: WP_008765906.1 or WP_008767392.1

98. Tetracycline transport via diffusion (extracellular to periplasm)
   Tetracycline [extracellular space] <-> Tetracycline [periplasm]

99. Uracil transport via diffusion (extracellular to periplasm)
   Uracil [extracellular space] <-> Uracil [periplasm]

100. L-valine transport via diffusion (extracellular to periplasm)
   L-Valine [extracellular space] <-> L-Valine [periplasm]
   Genes: WP_008765906.1 or WP_008767392.1

101. Xanthine transport via diffusion (extracellular to periplasm)
   Xanthine [extracellular space] <-> Xanthine [periplasm]

102. Xanthosine transport via diffusion (extracellular to periplasm)
   Xanthosine [extracellular space] <-> Xanthosine [periplasm]

103. D-xylose transport via diffusion (extracellular to periplasm)
   D-Xylose [extracellular space] <-> D-Xylose [periplasm]

104. Zinc (Zn+2) transport via diffusion (extracellular to periplasm)
   Zinc [extracellular space] <-> Zinc [periplasm]
   Genes: WP_008765906.1 or WP_008767392.1